AGORA2 Staphylococcus aureus subsp aureus VRS4: CoA synthesis
Organism: Staphylococcus aureus subsp aureus VRS4
11 reactions and 10 genes.

- apoprotein + CoA => acyl carrier protein + H+ + adenosine 3,5-bismonophosphate(4-) in the cytosol. acyl-carrier protein synthase (EC 2.7.8.7), encoded by MQG_RS15465.
- 3-methyl-2-oxobutanoate + H2O + 5,10-Methylenetetrahydrofolate => 2-Dehydropantoate + 5,6,7,8-Tetrahydrofolate in the cytosol. 3-methyl-2-oxobutanoate hydroxymethyltransferase (EC 2.1.2.11), encoded by 1116217.3.2477.peg.
- 2-Dehydropantoate + H+ + NADPH => NADP+ + (R)-Pantoate in the cytosol. 2-dehydropantoate 2-reductase (EC 1.1.1.169), encoded by 1116217.3.2320.peg or 1116217.3.2478.peg.
- beta-alanine + ATP + (R)-Pantoate => AMP + H+ + (R)-Pantothenate + Diphosphate in the cytosol. pantothenate synthase (EC 6.3.2.1), encoded by 1116217.3.2476.peg.
- ATP + (R)-Pantothenate => D-4-Phosphopantothenate + ADP + H+ in the cytosol. Pantothenate Kinase (EC 2.7.1.33), encoded by 1116217.3.2012_8.peg.
- D-4-Phosphopantothenate + ATP + L-cysteine => N-((R)-4-Phosphopantothenoyl)-L-cysteine + AMP + H+ + Diphosphate in the cytosol. Phosphopantothenate-Cysteine Ligase (EC 6.3.2.-, 6.3.2.5), encoded by MQG_RS11125.
- N-((R)-4-Phosphopantothenoyl)-L-cysteine + H+ => CO2 + Pantetheine 4-phosphate in the cytosol. Phosphopantothenoylcysteine Decarboxylase (EC 4.1.1.36), encoded by 1116217.3.1110.peg.
- ATP + H+ + Pantetheine 4-phosphate => Dephospho-CoA + Diphosphate in the cytosol. Phosphopantetheine Adenylyltransferase (Ec 2.7.7.3), encoded by 1116217.3.1020_15.peg.
- ATP + Dephospho-CoA => ADP + CoA + H+ in the cytosol. Dephospho Coenzyme A Kinase (EC 2.7.1.24), encoded by 1116217.3.1585_12.peg.
- ATP + pantetheine <=> ADP + H+ + Pantetheine 4-phosphate in the cytosol. ATP:Pantothenate 4-Phosphotransferase (EC 2.7.1.33), encoded by 1116217.3.2012_8.peg.
- D-4-Phosphopantothenate + CTP + L-cysteine => N-((R)-4-Phosphopantothenoyl)-L-cysteine + CMP + H+ + Diphosphate in the cytosol. (R)-4-Phosphopantothenate:L-Cysteine Ligase Ec:6.3.2.5, encoded by 1116217.3.1110.peg.